One subsystem of AGORA2 Staphylococcus aureus subsp aureus COL, a genome-scale metabolic model of Staphylococcus aureus subsp aureus COL, version 2.01: 10 reactions and 9 genes.

1. 5aizc decarboxylase, EC 4.1.1.21
   5-amino-1-(5-phospho-D-ribosyl)imidazole-4-carboxylate + H+ => 5-amino-1-(5-phospho-D-ribosyl)imidazole + CO2  (cytosol)
   Genes: (SACOL_RS05480 and SACOL_RS05475) or SACOL_RS05480 or SACOL_RS05475
   MetaNetX MNXR81638

2. adenosine hydrolase, EC 3.2.2.8
   Adenosine + H2O => Adenine + D-ribose  (cytosol)
   Genes: SACOL_RS01150
   MetaNetX MNXR68287

3. Purine-Nucleoside Phosphorylase (Deoxyadenosine), EC 2.4.2.1
   2-deoxyadenosine + phosphate <=> 2-Deoxy-D-ribose 1-phosphate + Adenine  (cytosol)
   Genes: SACOL_RS11150 or SACOL_RS00610
   Rhea 27745; KEGG R02557; MetaNetX MNXR103344

4. Purine-Nucleoside Phosphorylase (Deoxyguanosine), EC 2.4.2.1, 2.4.2.4
   Deoxyguanosine + phosphate <=> 2-Deoxy-D-ribose 1-phosphate + Guanine  (cytosol)
   Genes: SACOL_RS11150 or SACOL_RS00610
   Rhea 27741; KEGG R01969; MetaNetX MNXR103346

5. Purine-Nucleoside Phosphorylase (Deoxyinosine), EC 2.4.2.1, 2.4.2.4
   Deoxyinosine + phosphate <=> 2-Deoxy-D-ribose 1-phosphate + Hypoxanthine  (cytosol)
   Genes: SACOL_RS11150 or SACOL_RS00610
   Rhea 27753; KEGG R02748; MetaNetX MNXR103348

6. Purine-Nucleoside Phosphorylase (Inosine), EC 2.4.2.1, 2.4.2.15
   Inosine + phosphate <=> Hypoxanthine + alpha-D-Ribose 1-phosphate  (cytosol)
   Genes: SACOL_RS11150 or SACOL_RS00610
   Rhea 27649; KEGG R01863; MetaNetX MNXR103347

7. Purine-Nucleoside Phosphorylase (Guanosine), EC 2.4.2.1, 2.4.2.15
   Guanosine + phosphate <=> Guanine + alpha-D-Ribose 1-phosphate  (cytosol)
   Genes: SACOL_RS11150 or SACOL_RS00610
   Rhea 13236; KEGG R02147; MetaNetX MNXR103345

8. 5-Nucleotidase (IMP), EC 3.1.3.5, 3.1.3.99
   H2O + IMP => Inosine + phosphate  (cytosol)
   Genes: SACOL_RS00145
   Rhea 27721; KEGG R01126; MetaNetX MNXR102030

9. xanthine phosphoribosyltransferase, EC 2.4.2.22, 2.4.2.8
   5-Phospho-alpha-D-ribose 1-diphosphate + Xanthine => Diphosphate + Xanthosine 5-phosphate  (cytosol)
   Genes: 93062.4.915.peg
   KEGG R02142; MetaNetX MNXR105243

10. Xanthine phosphoribosyltransferase, reversible, EC 2.4.2.22, 2.4.2.8
   Diphosphate + Xanthosine 5-phosphate <=> 5-Phospho-alpha-D-ribose 1-diphosphate + Xanthine  (cytosol)
   Genes: SACOL_RS02835 or SACOL_RS02320
   MetaNetX MNXR70076

Genes: SACOL_RS05480, SACOL_RS05475, SACOL_RS01150, SACOL_RS00145, SACOL_RS11150, SACOL_RS00610, 93062.4.915.peg, SACOL_RS02835, SACOL_RS02320

Subsystem: Purine catabolism